# Valine, leucine and isoleucine biosynthesis - Cedecea neteri ND14a
KEGG pathway cen00290
Organism: Cedecea neteri ND14a (Prokaryotes > Bacteria > Enterobacteria > Cedecea)
Genes are placed on KEGG's reference pathway by orthology. The organism may not use every step.
Class: Metabolism > Amino acid metabolism

## Valine/isoleucine biosynthesis, pyruvate => valine / 2-oxobutanoate => isoleucine (module M00019, complete in this genome)
Step 1: Pyruvate => (S)-2-Acetolactate. (S)-2-Acetolactate + CO2 <=> 2 Pyruvate (R00226, EC 2.2.1.6). Catalysed by acetolactate synthase I/II/III large subunit: LH86_08940, LH86_10490, LH86_14790, LH86_05870; acetolactate synthase I/III small subunit: ilvH (LH86_08945), LH86_10495; acetolactate synthase II small subunit: ilvM (LH86_05875).
Step 2: (S)-2-Acetolactate <=> 3-Hydroxy-3-methyl-2-oxobutanoic acid (R05071, EC 1.1.1.86). Catalysed by ketol-acid reductoisomerase: LH86_05900.
Step 3: 3-Hydroxy-3-methyl-2-oxobutanoic acid <=> (R)-2,3-Dihydroxy-3-methylbutanoate. (R)-2,3-Dihydroxy-3-methylbutanoate + NADP+ <=> 3-Hydroxy-3-methyl-2-oxobutanoic acid + NADPH + H+ (R04440, EC 1.1.1.86). Catalysed by ketol-acid reductoisomerase: LH86_05900.
* Alternative to steps 2-3: (S)-2-Acetolactate => (R)-2,3-Dihydroxy-3-methylbutanoate. (R)-2,3-Dihydroxy-3-methylbutanoate + NADP+ <=> (S)-2-Acetolactate + NADPH + H+ (R04439, EC 1.1.1.86). Catalysed by ketol-acid reductoisomerase: LH86_05900.
Step 4: (R)-2,3-Dihydroxy-3-methylbutanoate => 3-Methyl-2-oxobutanoic acid. (R)-2,3-Dihydroxy-3-methylbutanoate <=> 3-Methyl-2-oxobutanoic acid + H2O (R04441, EC 4.2.1.9). Catalysed by dihydroxy-acid dehydratase: LH86_05885.
Step 5: 3-Methyl-2-oxobutanoic acid => L-Valine. L-Valine + 2-Oxoglutarate <=> 3-Methyl-2-oxobutanoic acid + L-Glutamate (R01214, EC 2.6.1.42). Catalysed by branched-chain amino acid aminotransferase: LH86_05880.
Step 6: New starting compound: 2-Oxobutanoate => (S)-2-Aceto-2-hydroxybutanoate. Pyruvate + 2-Oxobutanoate <=> (S)-2-Aceto-2-hydroxybutanoate + CO2 (R08648, EC 2.2.1.6). Catalysed by acetolactate synthase I/II/III large subunit: LH86_08940, LH86_10490, LH86_14790, LH86_05870; acetolactate synthase I/III small subunit: ilvH, LH86_10495; acetolactate synthase II small subunit: ilvM.
Step 7: (S)-2-Aceto-2-hydroxybutanoate <=> (R)-3-Hydroxy-3-methyl-2-oxopentanoate (R05069, EC 1.1.1.86). Catalysed by ketol-acid reductoisomerase: LH86_05900.
Step 8: (R)-3-Hydroxy-3-methyl-2-oxopentanoate <=> (R)-2,3-Dihydroxy-3-methylpentanoate. (R)-2,3-Dihydroxy-3-methylpentanoate + NADP+ <=> (R)-3-Hydroxy-3-methyl-2-oxopentanoate + NADPH + H+ (R05068, EC 1.1.1.86). Catalysed by ketol-acid reductoisomerase: LH86_05900.
Step 9: (R)-2,3-Dihydroxy-3-methylpentanoate => (S)-3-Methyl-2-oxopentanoic acid. (R)-2,3-Dihydroxy-3-methylpentanoate <=> (S)-3-Methyl-2-oxopentanoic acid + H2O (R05070, EC 4.2.1.9). Catalysed by dihydroxy-acid dehydratase: LH86_05885.
Step 10: (S)-3-Methyl-2-oxopentanoic acid => L-Isoleucine. L-Isoleucine + 2-Oxoglutarate <=> (S)-3-Methyl-2-oxopentanoic acid + L-Glutamate (R02199, EC 2.6.1.42). Catalysed by branched-chain amino acid aminotransferase: LH86_05880.

## Leucine biosynthesis, 2-oxoisovalerate => 2-oxoisocaproate (module M00432, complete in this genome)
Step 1: 3-Methyl-2-oxobutanoic acid + Acetyl-CoA => alpha-Isopropylmalate. alpha-Isopropylmalate + CoA <=> Acetyl-CoA + 3-Methyl-2-oxobutanoic acid + H2O (R01213, EC 2.3.3.13). Catalysed by 2-isopropylmalate synthase: LH86_08930.
Step 2: alpha-Isopropylmalate <=> (2R,3S)-3-Isopropylmalate. alpha-Isopropylmalate <=> 2-Isopropylmaleate + H2O (R03968, EC 4.2.1.33). Catalysed by 3-isopropylmalate/(R)-2-methylmalate dehydratase large subunit: LH86_08920, LH86_16230; 3-isopropylmalate/(R)-2-methylmalate dehydratase small subunit: leuD (LH86_08915), LH86_16235. Then: (2R,3S)-3-Isopropylmalate <=> 2-Isopropylmaleate + H2O (R04001, EC 4.2.1.33). Catalysed by 3-isopropylmalate/(R)-2-methylmalate dehydratase large subunit: LH86_08920, LH86_16230; 3-isopropylmalate/(R)-2-methylmalate dehydratase small subunit: leuD, LH86_16235.
Step 3: (2R,3S)-3-Isopropylmalate => 4-Methyl-2-oxopentanoate. (2R,3S)-3-Isopropylmalate + NAD+ <=> (2S)-2-Isopropyl-3-oxosuccinate + NADH + H+ (R04426, EC 1.1.1.85). Catalysed by 3-isopropylmalate dehydrogenase: LH86_08925. Then: 4-Methyl-2-oxopentanoate + CO2 <=> (2S)-2-Isopropyl-3-oxosuccinate (R01652). Non-enzymatic.

## Isoleucine biosynthesis, pyruvate => 2-oxobutanoate (module M00535, partly present)
Step 1: Pyruvate => (R)-2-Methylmalate. Reaction R07399. No gene is listed for this step.
Step 2: (R)-2-Methylmalate => 2-Methylmaleate. (R)-2-Methylmalate <=> 2-Methylmaleate + H2O (R03896, EC 4.2.1.35). Catalysed by 3-isopropylmalate/(R)-2-methylmalate dehydratase large subunit: LH86_08920, LH86_16230; 3-isopropylmalate/(R)-2-methylmalate dehydratase small subunit: leuD, LH86_16235.
Step 3: 2-Methylmaleate => D-erythro-3-Methylmalate. 2-Methylmaleate + H2O <=> D-erythro-3-Methylmalate (R03898, EC 4.2.1.35). Catalysed by 3-isopropylmalate/(R)-2-methylmalate dehydratase large subunit: LH86_08920, LH86_16230; 3-isopropylmalate/(R)-2-methylmalate dehydratase small subunit: leuD, LH86_16235.
Step 4: D-erythro-3-Methylmalate => 2-Oxobutanoate. 2-Oxobutanoate + CO2 + NADH + H+ <=> D-erythro-3-Methylmalate + NAD+ (R00994, EC 1.1.1.85). Catalysed by 3-isopropylmalate dehydrogenase: LH86_08925.

## Further reactions
* L-Threonine => 2-Oxobutanoate. L-Threonine <=> 2-Oxobutanoate + Ammonia (R00996, EC 4.3.1.19). Catalysed by threonine dehydratase: LH86_01780, LH86_05890.
* 3-Methyl-2-oxobutanoic acid <=> L-Valine. L-Valine + Pyruvate <=> 3-Methyl-2-oxobutanoic acid + L-Alanine (R01215, EC 2.6.1.66). Catalysed by valine--pyruvate aminotransferase: avtA (LH86_04990); alanine-synthesizing transaminase: LH86_20210.
* L-Leucine <=> 4-Methyl-2-oxopentanoate. L-Leucine + 2-Oxoglutarate <=> 4-Methyl-2-oxopentanoate + L-Glutamate (R01090, EC 2.6.1.42). Catalysed by branched-chain amino acid aminotransferase: LH86_05880.

## Compounds on the reference map, across all species
Pyruvate; Acetyl-CoA; 2-Oxobutanoate; L-Leucine; 3-Methyl-2-oxobutanoic acid; L-Valine; L-Threonine; 4-Methyl-2-oxopentanoate; L-Isoleucine; (S)-3-Methyl-2-oxopentanoic acid; 2-Methylmaleate; alpha-Isopropylmalate; (R)-2-Methylmalate; 2-Isopropylmaleate; 3-Hydroxy-3-methyl-2-oxobutanoic acid; (2S)-2-Isopropyl-3-oxosuccinate; (R)-2,3-Dihydroxy-3-methylbutanoate; (2R,3S)-3-Isopropylmalate; (S)-2-Aceto-2-hydroxybutanoate; (R)-2,3-Dihydroxy-3-methylpentanoate; (S)-2-Acetolactate; D-erythro-3-Methylmalate; (R)-3-Hydroxy-3-methyl-2-oxopentanoate

## Modules complete in this genome
* Valine/isoleucine biosynthesis, pyruvate => valine / 2-oxobutanoate => isoleucine (M00019)
* Isoleucine biosynthesis, threonine => 2-oxobutanoate => isoleucine (M00570)
* Leucine biosynthesis, 2-oxoisovalerate => 2-oxoisocaproate (M00432)

## Related pathways
* Glycine, serine and threonine metabolism; Valine, leucine and isoleucine degradation; Pyruvate metabolism
